Pentose and glucuronate interconversions in Fructilactobacillus florum
Subsystem of Lactobacillus florum 2F (Tjmoutinho/Lactobacillus), a genome-scale metabolic model of Fructilactobacillus florum. It holds 6 reactions and 6 genes.
The model file names no subsystems; reactions are grouped by the subsystem or pathway that their identifiers have in BiGG, VMH, KEGG or MetaCyc, so a group may be only a fragment of its pathway.

reaction | equation | compartment | EC | gene rule | PMID
rxn01114_c: ATP:D-ribulose 5-phosphotransferase | ATP + D-Ribulose ⇌ ADP + H+ + D-Ribulose5-phosphate | cytosol | 2.7.1.16, 2.7.1.47 | 1221537_._3_._peg_._368 | -
rxn01044_c: D-xylose aldose-ketose-isomerase | Xylose ⇌ D-Lyxulose | cytosol | 5.3.1.5 | 1221537_._3_._peg_._1104 | -
rxn01199_c: ATP:D-xylulose 5-phosphotransferase | ATP + D-Lyxulose ⇌ ADP + H+ + D-Xylulose5-phosphate | cytosol | 2.7.1.17 | 1221537_._3_._peg_._666 | -
rxn00213_c: UTP:alpha-D-glucose-1-phosphate uridylyltransferase | UTP + Glucose-1-phosphate ⇌ PPi + UDP-glucose | cytosol | 2.7.7.9 | 1221537_._3_._peg_._722 | -
rxn01291_c: L-Arabitol:NADP+ 1-oxidoreductase | NADP + L-Lyxitol ⇌ NADPH + H+ + L-Arabinose | cytosol | 1.1.1.21 | 1221537_._3_._peg_._860 | -
rxn01308_c: L-xylulose 1-phosphate glycolaldehyde-lyase (glycerone-phosphate-forming) | L-Xylulose 1-phosphate ⇌ Glycerone-phosphate + Glycolaldehyde | cytosol | 4.1.2.19 | 1221537_._3_._peg_._103 | -

Genes: 1221537_._3_._peg_._666, 1221537_._3_._peg_._368, 1221537_._3_._peg_._1104, 1221537_._3_._peg_._722, 1221537_._3_._peg_._860, 1221537_._3_._peg_._103